One subsystem of KBase model GCF_000250675.2, a genome-scale metabolic model of Nocardia brasiliensis ATCC 700358: 3 reactions and 4 genes.
The model file names no subsystems; reactions are grouped by the subsystem or pathway that their identifiers have in BiGG, VMH, KEGG or MetaCyc, so a group may be only a fragment of its pathway.

1. ATP:acetate phosphotransferase, EC 2.7.2.1, 2.7.2.15
   ATP + Acetate <=> ADP + Acetylphosphate  (cytosol)
   Genes: O3I_RS40165

2. acetyl-CoA:phosphate acetyltransferase, EC 2.3.1.8
   Phosphate + Acetyl-CoA <=> CoA + Acetylphosphate  (cytosol)
   Genes: O3I_RS40170

3. Taurine, 2-oxoglutarate:O2 oxidoreductase (sulfite-forming), EC 1.14.11.17
   O2 + 2-Oxoglutarate + Taurine => CO2 + Succinate + Sulfite + Aminoacetaldehyde  (cytosol)
   Genes: O3I_RS35525 and O3I_RS34520

Genes: O3I_RS40165, O3I_RS40170, O3I_RS35525, O3I_RS34520

Subsystem: Taurine and hypotaurine metabolism